Pyrimidine metabolism in [Clostridium] sp. 26 22 (metagenomic species pangenome msp_0947)
Subsystem of Gut microbiome atlas model msp_0947, a genome-scale metabolic model of [Clostridium] sp. 26 22 (metagenomic species pangenome msp_0947). It holds 35 reactions.
The model file names no subsystems; reactions are grouped by the subsystem or pathway that their identifiers have in BiGG, VMH, KEGG or MetaCyc, so a group may be only a fragment of its pathway.

1. ATP:CMP phosphotransferase (rxn00364), EC 2.7.4.14
   ATP + CMP <=> ADP + CDP  (cytosol)

2. UTP:ammonia ligase(ADP-forming) (rxn00410), EC 6.3.4.2
   ATP + NH3 + UTP <=> ADP + Phosphate + CTP + 2 H+  (cytosol)

3. UTP:ammonia ligase(ADP-forming) (rxn00412), EC 6.3.4.2
   H2O + ATP + L-Glutamine + UTP => ADP + Phosphate + L-Glutamate + CTP + 2 H+  (cytosol)

4. Carbon-dioxide:L-glutamine amido-ligase (ADP-forming, (rxn00414), EC 6.3.5.5
   H2O + 2 ATP + L-Glutamine + H2CO3 => 2 ADP + Phosphate + L-Glutamate + H+ + Carbamoylphosphate  (cytosol)

5. N-Carbamoyl-beta-alanine amidohydrolase (rxn00654), EC 3.5.1.6
   H2O + 2 H+ + 3-Ureidopropanoate => CO2 + NH3 + beta-Alanine  (cytosol)

6. Orotidine-5'-phosphate carboxy-lyase (rxn00710), EC 4.1.1.23
   H+ + Orotidylic acid <=> CO2 + UMP  (cytosol)

7. ATP:nucleoside-phosphate phosphotransferase (rxn00119), EC 2.7.4.4, 2.7.4.14, 2.7.4.22, 2.7.4.-
   ATP + UMP <=> ADP + UDP  (cytosol)

8. Thymidine:orthophosphate deoxyribosyltransferase (rxn01146), EC 2.4.2.4
   Phosphate + H+ + Thymidine <=> Thymine + deoxyribose-1-phosphate  (cytosol)

9. deoxyuridine:orthophosphate 2-deoxy-D-ribosyltransferase (rxn01799), EC 2.4.2.1, 2.4.2.4, 2.4.2.23, 2.4.2.2
   Phosphate + H+ + Deoxyuridine <=> Uracil + deoxyribose-1-phosphate  (cytosol)

10. UMP:pyrophosphate phosphoribosyltransferase (rxn00711), EC 2.4.2.9
   Uracil + PRPP => PPi + UMP  (cytosol)

11. Uridine:orthophosphate ribosyltransferase (rxn01366), EC 2.4.2.2, 2.4.2.3
   Phosphate + H+ + Uridine <=> Uracil + Ribose 1-phosphate  (cytosol)

12. Cytidine:orthophosphate alpha-D-ribosyltransferase (rxn01648), EC 2.4.2.2
   Phosphate + H+ + Cytidine <=> Cytosine + Ribose 1-phosphate  (cytosol)

13. ATP:dTMP phosphotransferase (rxn01513), EC 2.7.4.12, 2.7.4.9
   ATP + dTMP <=> ADP + dTDP  (cytosol)

14. ATP:deoxyuridine 5'-phosphotransferase (rxn01518), EC 2.7.1.21
   ATP + Deoxyuridine => ADP + dUMP  (cytosol)

15. 2',3'-Cyclic UMP 3'-nucleotidohydrolase (rxn02522), EC 3.1.4.16
   H2O + 2',3'-Cyclic UMP => 3'-UMP  (cytosol)

16. Uridine 3'-monophosphate phosphohydrolase (rxn01367), EC 3.1.3.6
   H2O + 3'-UMP => Phosphate + H+ + Uridine  (cytosol)

17. ATP:uridine 5'-phosphotransferase (rxn00709), EC 2.7.1.48
   ATP + Uridine => ADP + UMP  (cytosol)

18. UTP:uridine 5'-phosphotransferase (rxn00712), EC 2.7.1.48
   UTP + Uridine => UDP + UMP  (cytosol)

19. GTP:uridine 5'-phosphotransferase (rxn00713), EC 2.7.1.48
   GTP + Uridine => GDP + UMP  (cytosol)

20. ITP:uridine 5'-phosphotransferase (rxn00715), EC 2.7.1.48
   ITP + Uridine => IDP + UMP  (cytosol)

21. dGTP:uridine 5'-phosphotransferase (rxn01370), EC 2.7.1.48
   dGTP + Uridine => UMP + dGDP  (cytosol)

22. dUTP:uridine 5'-phosphotransferase (rxn01679), EC 2.7.1.48
   Uridine + dUTP => UMP + dUDP  (cytosol)

23. 2',3'-Cyclic CMP 3'-nucleotidohydrolase (rxn02762), EC 3.1.4.16
   H2O + 2',3'-Cyclic CMP => 3'-CMP  (cytosol)

24. Cytidine 3'-phosphate phosphohydrolase (rxn01704), EC 3.1.3.6
   H2O + 3'-CMP => Phosphate + H+ + Cytidine  (cytosol)

25. ATP:cytidine 5'-phosphotransferase (rxn00365), EC 2.7.1.48
   ATP + Cytidine => ADP + CMP  (cytosol)

26. UTP:cytidine 5'-phosphotransferase (rxn00368), EC 2.7.1.48
   UTP + Cytidine => UDP + CMP  (cytosol)

27. GTP:cytidine 5'-phosphotransferase (rxn00369), EC 2.7.1.48
   GTP + Cytidine => GDP + CMP  (cytosol)

28. ITP:cytidine 5'-phosphotransferase (rxn00707), EC 2.7.1.48
   ITP + Cytidine => CMP + IDP  (cytosol)

29. dGTP:cytidine 5'-phosphotransferase (rxn01510), EC 2.7.1.48
   dGTP + Cytidine => CMP + dGDP  (cytosol)

30. dUTP:cytidine 5'-phosphotransferase (rxn01706), EC 2.7.1.48
   dUTP + Cytidine => CMP + dUDP  (cytosol)

31. 3-Ureidoisobutyrate amidohydrolase (rxn03188), EC 3.5.1.6
   H2O + 2 H+ + 3-Ureidoisobutyrate => CO2 + NH3 + 3-Aminoisobutanoate  (cytosol)

32. Ribonucleotide reductase: UTP (rxn05236), EC 1.17.4.2
   UTP + trdrd => H2O + dUTP + trdox  (cytosol)

33. dUTP nucleotidohydrolase (rxn01519), EC 3.6.1.19, 3.6.1.23
   H2O + dUTP => PPi + dUMP  (cytosol)

34. TRDR (rxn05289), EC 1.6.4.5, 1.8.1.9
   NADP + trdrd => NADPH + H+ + trdox  (cytosol)

35. 2'-Deoxyuridine 5'-diphosphate:oxidized-thioredoxin (rxn06075), EC 1.17.4.1
   UDP + trdrd => H2O + dUDP + trdox  (cytosol)